Cardiolipin Biosynthesis CL(15:0/18:0/18:0/18:1(11Z)) (SMP0097940, PW098963)

Organism: Drosophila melanogaster
Category: Metabolite Pathway / Metabolic

Reactions and transport:
1. NADH + Dihydroxyacetone phosphate + Hydrogen Ion => NAD + Glycerol 3-phosphate; catalysed by Glycerol-3-phosphate dehydrogenase [NAD(+)], cytoplasmic (Gpdh)
2. Pentadecanoyl-CoA + Glycerol 3-phosphate => Coenzyme A + LPA(15:0/0:0); catalysed by BcDNA.GH07066 (mino)
3. Stearoyl-CoA + LPA(15:0/0:0) => PA(15:0/18:0) + Coenzyme A; catalysed by 1-acyl-sn-glycerol-3-phosphate acyltransferase (Agpat1)
4. Transport: PA(15:0/18:0) [Mitochondrial Outer Membrane] => PA(15:0/18:0) [Mitochondrial Inner Membrane]
5. PA(15:0/18:0) + Cytidine triphosphate => CDP-DG(15:0/18:0) + Pyrophosphate; catalysed by Phosphatidate cytidylyltransferase (CdsA-RA); EC 2.7.7.41
6. CDP-DG(15:0/18:0) + Glycerol 3-phosphate => Cytidine monophosphate + PGP(15:0/18:0); catalysed by CDP-diacylglycerol--glycerol-3-phosphate 3-phosphatidyltransferase (PL D); EC 2.7.8.5
7. Water + PGP(15:0/18:0) => PG(15:0/18:0) + Phosphate; catalysed by Phosphatidylglycerophosphatase and protein-tyrosine phosphatase 1 (PTPMT1)
8. PG(15:0/18:0) + CDP-DG(18:0/18:1(11Z)) => Cytidine monophosphate + CL(15:0/18:0/18:0/18:1(11Z)); catalysed by Probable cardiolipin synthase (CMP-forming) (CLS)

Linked pathways:
Glycolysis via Dihydroxyacetone phosphate

Proteins:
Phosphatidate cytidylyltransferase (CdsA-RA, B6IDT4); BcDNA.GH07066 (mino, Q9Y137); 1-acyl-sn-glycerol-3-phosphate acyltransferase (Agpat1, Q9VYJ4); Glycerol-3-phosphate dehydrogenase [NAD(+)], cytoplasmic (Gpdh, Q9VML0); CDP-diacylglycerol--glycerol-3-phosphate 3-phosphatidyltransferase (PL D, Q9VE36); Phosphatidylglycerophosphatase and protein-tyrosine phosphatase 1 (PTPMT1, Q9VCI6); Probable cardiolipin synthase (CMP-forming) (CLS, Q9VBN4)

Metabolites:
CDP-DG(15:0/18:0); CDP-DG(18:0/18:1(11Z)); CL(15:0/18:0/18:0/18:1(11Z)); Coenzyme A; Cytidine monophosphate; Cytidine triphosphate; Dihydroxyacetone phosphate; Glycerol 3-phosphate; Hydrogen Ion; LPA(15:0/0:0); NAD; NADH; PA(15:0/18:0); PG(15:0/18:0); PGP(15:0/18:0); Pentadecanoyl-CoA; Phosphate; Pyrophosphate; Stearoyl-CoA; Water

Description:
Cardiolipin (CL) is an important component of the inner mitochondrial membrane where it constitutes about 20% of the total lipid composition. It is essential for the optimal function of numerous enzymes that are involved in mitochondrial energy metabolism (Wikipedia). Cardiolipin biosynthesis occurs mainly in the mitochondria, but there also exists an alternative synthesis route for CDP-diacylglycerol that takes place in the endoplasmic reticulum. This second route may supplement this pathway. All membrane-localized enzymes are coloured dark green in the image. First, dihydroxyacetone phosphate (or glycerone phosphate) from glycolysis is used by the cytosolic enzyme glycerol-3-phosphate dehydrogenase [NAD(+)] to synthesize sn-glycerol 3-phosphate. Second, the mitochondrial outer membrane enzyme glycerol-3-phosphate acyltransferase esterifies an acyl-group to the sn-1 position of sn-glycerol 3-phosphate to form 1-acyl-sn-glycerol 3-phosphate (lysophosphatidic acid or LPA). Third, the enzyme 1-acyl-sn-glycerol-3-phosphate acyltransferase converts LPA into phosphatidic acid (PA or 1,2-diacyl-sn-glycerol 3-phosphate) by esterifying an acyl-group to the sn-2 position of the glycerol backbone. PA is then transferred to the inner mitochondrial membrane to continue cardiolipin synthesis. Fourth, magnesium-dependent phosphatidate cytidylyltransferase catalyzes the conversion of PA into CDP-diacylglycerol. Fifth, CDP-diacylglycerol--glycerol-3-phosphate 3-phosphatidyltransferase synthesizes phosphatidylglycerophosphate (PGP). Sixth, phosphatidylglycerophosphatase and protein-tyrosine phosphatase dephosphorylates PGP to form phosphatidylglycerol (PG). Last, cardiolipin synthase catalyzes the synthesis of cardiolipin by transferring a phosphatidyl group from a second CDP-diacylglycerol to PG. It requires a divalent metal cation cofactor.

References:
PMID 21676256, PMID 22409430, PMID 21985965, PMID 10731132, PMID 12537568, PMID 12537572